Lipopolysaccharide biosynthesis - Sphingobium sp. EP60837
KEGG pathway sphb00540
Organism: Sphingobium sp. EP60837 (Prokaryotes > Bacteria > Alphaproteobacteria > Sphingobium)
Derived from the reference map by orthology, which does not show that the pathway is active here.
Class: Metabolism > Glycan biosynthesis and metabolism

Lipopolysaccharide (LPS) is the major component of the outer membrane of Gram-negative bacteria consisting of three domains: a hydrophobic anchor called lipid A, a non-repeating core oligosaccharide (OS) and a repetitive glycan polymer called O-antigen or O-polysaccharide (O-PS). The enzymes for the biosynthesis of lipid A are well conserved among Gram-negative bacterial species. The core OS connecting lipid A with O-antigen is divided into inner and outer parts. Five core types, K-12 and R1-R4, are identified in Escherichia coli, with the common inner part composed of Kdo (ketodeoxyoctulosonic acid) and Hep (heptose) residues and the outer part made of various sugar residues. O-antigen is the most variable part used for serotyping of pathogenic Escherichia coli, where about 170 types are known. All three domains are involved in toxicity, pathogenicity, antimicrobial resistance and other activities.

Reactions:
  KDO2-lipid IVA => Lauroyl-KDO2-lipid IV(A). Dodecanoyl-[acyl-carrier protein] + KDO2-lipid IVA <=> Lauroyl-KDO2-lipid IV(A) + Acyl-carrier protein (R05146, EC 2.3.1.241). Catalysed by Kdo2-lipid IVA lauroyltransferase/acyltransferase: lpxL (EP837_00257).
  Octadecanoyl-[acyl-carrier protein] + H. pylori KDO2-lipid IVA <=> Stearoyl-KDO2-lipid IVA + Acyl-carrier protein (R12193, EC 2.3.1.-). Catalysed by Kdo2-lipid IVA lauroyltransferase/acyltransferase: lpxL.
